Pathway: Nucleotide metabolism - Truepera radiovictrix
KEGG pathway tra01232
Organism: Truepera radiovictrix (Prokaryotes > Bacteria > Deinococcota > Truepera)
Genes are placed on KEGG's reference pathway by orthology. The organism may not use every step.
Class: Pathway map

Deoxyribonucleotide biosynthesis, ADP/GDP/CDP/UDP => dATP/dGTP/dCTP/dUTP (module M00053, complete in this genome):
1) ADP => dADP. dADP + Thioredoxin disulfide + H2O <=> Thioredoxin + ADP (R02017, EC 1.17.4.1). Catalysed by ribonucleoside-diphosphate reductase alpha chain: Trad_0077, Trad_0107; ribonucleoside-diphosphate reductase beta chain: Trad_0106.
2) dADP <=> dATP. ATP + dADP <=> ADP + dATP (R01137, EC 2.7.4.6). Catalysed by nucleoside-diphosphate kinase: Trad_2972.
3) New starting compound: GDP => dGDP. dGDP + Thioredoxin disulfide + H2O <=> GDP + Thioredoxin (R02019, EC 1.17.4.1). Catalysed by ribonucleoside-diphosphate reductase alpha chain: Trad_0077, Trad_0107; ribonucleoside-diphosphate reductase beta chain: Trad_0106.
4) dGDP <=> dGTP. ATP + dGDP <=> ADP + dGTP (R01857, EC 2.7.4.6). Catalysed by nucleoside-diphosphate kinase: Trad_2972.
5) New starting compound: CDP => dCDP. dCDP + Thioredoxin disulfide + H2O <=> Thioredoxin + CDP (R02024, EC 1.17.4.1). Catalysed by ribonucleoside-diphosphate reductase alpha chain: Trad_0077, Trad_0107; ribonucleoside-diphosphate reductase beta chain: Trad_0106.
6) dCDP <=> dCTP. ATP + dCDP <=> ADP + dCTP (R02326, EC 2.7.4.6). Catalysed by nucleoside-diphosphate kinase: Trad_2972.
7) New starting compound: UDP <=> dUDP. dUDP + Thioredoxin disulfide + H2O <=> Thioredoxin + UDP (R02018, EC 1.17.4.1). Catalysed by ribonucleoside-diphosphate reductase alpha chain: Trad_0077, Trad_0107; ribonucleoside-diphosphate reductase beta chain: Trad_0106.
8) dUDP <=> dUTP. ATP + dUDP <=> ADP + dUTP (R02331, EC 2.7.4.6). Catalysed by nucleoside-diphosphate kinase: Trad_2972.

Guanine ribonucleotide biosynthesis, IMP => GDP,GTP (module M00050, complete in this genome):
1) IMP => Xanthosine 5'-phosphate. IMP + NAD+ + H2O <=> Xanthosine 5'-phosphate + NADH + H+ (R01130, EC 1.1.1.205). Catalysed by IMP dehydrogenase: Trad_1381.
2) Xanthosine 5'-phosphate => GMP. ATP + Xanthosine 5'-phosphate + Ammonia <=> AMP + Diphosphate + GMP (R01230, EC 6.3.5.2). Catalysed by GMP synthase (glutamine-hydrolysing): Trad_2263. Alternatively: ATP + Xanthosine 5'-phosphate + L-Glutamine + H2O <=> AMP + Diphosphate + GMP + L-Glutamate (R01231, EC 6.3.5.2). Catalysed by GMP synthase (glutamine-hydrolysing): Trad_2263.
3) GMP <=> GDP. ATP + GMP <=> ADP + GDP (R00332, EC 2.7.4.8). Catalysed by guanylate kinase: Trad_0323.
4) GDP <=> GTP. ATP + GDP <=> ADP + GTP (R00330, EC 2.7.4.6). Catalysed by nucleoside-diphosphate kinase: Trad_2972.

Pyrimidine ribonucleotide biosynthesis, UMP => UDP/UTP,CDP/CTP (module M00052, complete in this genome):
1) UMP <=> UDP. ATP + UMP <=> ADP + UDP (R00158, EC 2.7.4.22). Catalysed by uridylate kinase: Trad_2786.
2) UDP <=> UTP. ATP + UDP <=> ADP + UTP (R00156, EC 2.7.4.6). Catalysed by nucleoside-diphosphate kinase: Trad_2972.
3) UTP => CTP. ATP + UTP + Ammonia <=> ADP + Orthophosphate + CTP (R00571, EC 6.3.4.2). Catalysed by CTP synthase: Trad_1954. Alternatively: ATP + UTP + L-Glutamine + H2O <=> ADP + Orthophosphate + CTP + L-Glutamate (R00573, EC 6.3.4.2). Catalysed by CTP synthase: Trad_1954.
4) CTP <=> CDP. ATP + CDP <=> ADP + CTP (R00570, EC 2.7.4.6). Catalysed by nucleoside-diphosphate kinase: Trad_2972.

Adenine ribonucleotide degradation, AMP => Urate (module M00958, complete in this genome):
1) AMP => IMP. Reaction R00181. No gene is listed for this step.
2) IMP => Inosine. IMP + H2O <=> Inosine + Orthophosphate (R01126, EC 3.1.3.5). Catalysed by 5'/3'-nucleotidase: Trad_0293.
3) From the substrate of step 1: AMP => Adenosine. AMP + H2O <=> Adenosine + Orthophosphate (R00183, EC 3.1.3.5). Catalysed by 5'/3'-nucleotidase: Trad_0293.
4) Adenosine => Inosine. Adenosine + H2O <=> Inosine + Ammonia (R01560, EC 3.5.4.4). Catalysed by purine-nucleoside/S-methyl-5'-thioadenosine phosphorylase / adenosine deaminase: Trad_2031.
5) Inosine <=> Hypoxanthine. Inosine + Orthophosphate <=> Hypoxanthine + alpha-D-Ribose 1-phosphate (R01863, EC 2.4.2.1). Catalysed by purine-nucleoside phosphorylase: Trad_2660; purine-nucleoside phosphorylase: Trad_1689; purine-nucleoside/S-methyl-5'-thioadenosine phosphorylase / adenosine deaminase: Trad_2031.
6) Hypoxanthine => Xanthine. Hypoxanthine + NAD+ + H2O <=> Xanthine + NADH + H+ (R01768, EC 1.17.1.4). Catalysed by xanthine dehydrogenase small subunit: Trad_1510; xanthine dehydrogenase large subunit: Trad_1511.
7) Xanthine => Urate. Xanthine + NAD+ + H2O <=> Urate + NADH + H+ (R02103, EC 1.17.1.4). Catalysed by xanthine dehydrogenase small subunit: Trad_1510; xanthine dehydrogenase large subunit: Trad_1511.

Adenine ribonucleotide biosynthesis, IMP => ADP,ATP (module M00049, complete in this genome):
1) IMP => N6-(1,2-Dicarboxyethyl)-AMP. GTP + IMP + L-Aspartate <=> GDP + Orthophosphate + N6-(1,2-Dicarboxyethyl)-AMP (R01135, EC 6.3.4.4). Catalysed by adenylosuccinate synthase: Trad_0740.
2) N6-(1,2-Dicarboxyethyl)-AMP => AMP. N6-(1,2-Dicarboxyethyl)-AMP <=> Fumarate + AMP (R01083, EC 4.3.2.2). Catalysed by adenylosuccinate lyase: Trad_2452.
3) AMP <=> ADP. ATP + AMP <=> 2 ADP (R00127, EC 2.7.4.3). Catalysed by adenylate kinase: Trad_1059.
4) ADP <=> ATP. ATP + NDP <=> ADP + Nucleoside triphosphate (R00331, EC 2.7.4.6). Catalysed by nucleoside-diphosphate kinase: Trad_2972.

Guanine ribonucleotide degradation, GMP => Urate (module M00959, complete in this genome):
1) GMP => Guanosine. GMP + H2O <=> Guanosine + Orthophosphate (R01227, EC 3.1.3.5). Catalysed by 5'/3'-nucleotidase: Trad_0293.
2) Guanosine <=> Guanine. Guanosine + Orthophosphate <=> Guanine + alpha-D-Ribose 1-phosphate (R02147, EC 2.4.2.1). Catalysed by purine-nucleoside phosphorylase: Trad_2660; purine-nucleoside phosphorylase: Trad_1689; purine-nucleoside/S-methyl-5'-thioadenosine phosphorylase / adenosine deaminase: Trad_2031.
3) Guanine => Xanthine. Guanine + H2O <=> Xanthine + Ammonia (R01676, EC 3.5.4.3). Catalysed by guanine deaminase: Trad_2850.
4) Xanthine => Urate. Reaction R02103 (Trad_1510, Trad_1511), as in step 7 of module M00958.

Pyrimidine deoxyribonucleotide biosynthesis, UDP => dTTP (module M00938, partly present):
1) UDP <=> dUDP. Reaction R02018 (Trad_0077, Trad_0107, Trad_0106), as in step 7 of module M00053.
2) dUDP <=> dUTP. Reaction R02331 (Trad_2972), as in step 8 of module M00053.
3) dUTP => dUMP. Reaction R02100. No gene is listed for this step.
4) dUMP => dTMP. 5,10-Methylenetetrahydrofolate + dUMP + NADPH + H+ <=> Tetrahydrofolate + dTMP + NADP+ (R06613, EC 2.1.1.148). Catalysed by thymidylate synthase (FAD): Trad_0036.
5) dTMP => dTDP. ATP + dTMP <=> ADP + dTDP (R02094, EC 2.7.4.9). Catalysed by dTMP kinase: Trad_0568.
6) dTDP <=> dTTP. ATP + dTDP <=> ADP + dTTP (R02093, EC 2.7.4.6). Catalysed by nucleoside-diphosphate kinase: Trad_2972.

Further reactions:
- Adenine <=> AMP. AMP + Diphosphate <=> Adenine + 5-Phospho-alpha-D-ribose 1-diphosphate (R00190, EC 2.4.2.7). Catalysed by adenine phosphoribosyltransferase: Trad_0623.
- Adenine => Hypoxanthine. Adenine + H2O <=> Hypoxanthine + Ammonia (R01244, EC 3.5.4.2). Catalysed by adenine deaminase: Trad_1699.
- Hypoxanthine => IMP. IMP + Diphosphate <=> Hypoxanthine + 5-Phospho-alpha-D-ribose 1-diphosphate (R01132, EC 2.4.2.8). Catalysed by hypoxanthine phosphoribosyltransferase: Trad_1436.
- dGTP => Deoxyguanosine. dGTP + H2O <=> Deoxyguanosine + Triphosphate (R01856, EC 3.1.5.1). Catalysed by dGTPase: Trad_2260.
- dGMP => Deoxyguanosine. dGMP + H2O <=> Deoxyguanosine + Orthophosphate (R01968, EC 3.1.3.5). Catalysed by 5'/3'-nucleotidase: Trad_0293.
- Deoxyguanosine <=> Guanine. Deoxyguanosine + Orthophosphate <=> Guanine + 2-Deoxy-D-ribose 1-phosphate (R01969, EC 2.4.2.1). Catalysed by purine-nucleoside phosphorylase: Trad_2660; purine-nucleoside phosphorylase: Trad_1689.
- Guanine => GMP. GMP + Diphosphate <=> Guanine + 5-Phospho-alpha-D-ribose 1-diphosphate (R01229, EC 2.4.2.8). Catalysed by hypoxanthine phosphoribosyltransferase: Trad_1436.
- dGMP <=> dGDP. ATP + dGMP <=> ADP + dGDP (R02090, EC 2.7.4.8). Catalysed by guanylate kinase: Trad_0323.
- Uracil => UMP. UMP + Diphosphate <=> Uracil + 5-Phospho-alpha-D-ribose 1-diphosphate (R00966, EC 2.4.2.9). Catalysed by uracil phosphoribosyltransferase: Trad_0682; pyrimidine operon attenuation protein / uracil phosphoribosyltransferase: Trad_0642.
- UMP => Uridine. UMP + H2O <=> Uridine + Orthophosphate (R00963, EC 3.1.3.5). Catalysed by 5'/3'-nucleotidase: Trad_0293.
- Uridine => UMP. ATP + Uridine <=> ADP + UMP (R00964, EC 2.7.1.48). Catalysed by uridine kinase: Trad_1955.
- Uridine => UMP. GTP + Uridine <=> GDP + UMP (R00968, EC 2.7.1.48). Catalysed by uridine kinase: Trad_1955.
- Uridine <=> Uracil. Uridine + Orthophosphate <=> Uracil + alpha-D-Ribose 1-phosphate (R01876, EC 2.4.2.2). Catalysed by pyrimidine-nucleoside phosphorylase: Trad_2832.
- CMP => Cytidine. CMP + H2O <=> Cytidine + Orthophosphate (R00511, EC 3.1.3.5). Catalysed by 5'/3'-nucleotidase: Trad_0293.
- Cytidine => CMP. ATP + Cytidine <=> ADP + CMP (R00513, EC 2.7.1.48). Catalysed by uridine kinase: Trad_1955.
- CMP <=> CDP. ATP + CMP <=> ADP + CDP (R00512, EC 2.7.4.25). Catalysed by CMP/dCMP kinase: Trad_0784.
- Cytidine => CMP. GTP + Cytidine <=> GDP + CMP (R00517, EC 2.7.1.48). Catalysed by uridine kinase: Trad_1955.
- Cytidine => Uridine. Cytidine + H2O <=> Uridine + Ammonia (R01878, EC 3.5.4.5). Catalysed by cytidine deaminase: Trad_0441.
- Cytidine <=> Cytosine. Cytidine + Orthophosphate <=> Cytosine + alpha-D-Ribose 1-phosphate (R02296, EC 2.4.2.2). Catalysed by pyrimidine-nucleoside phosphorylase: Trad_2832.
- dUMP => dUDP. ATP + dUMP <=> ADP + dUDP (R02098, EC 2.7.4.9). Catalysed by dTMP kinase: Trad_0568.
- dUMP => Deoxyuridine. dUMP + H2O <=> Deoxyuridine + Orthophosphate (R02102, EC 3.1.3.5). Catalysed by 5'/3'-nucleotidase: Trad_0293.
- Deoxyuridine => dUMP. ATP + Deoxyuridine <=> ADP + dUMP (R02099, EC 2.7.1.21). Catalysed by thymidine kinase: Trad_2071.
- dCMP => Deoxycytidine. dCMP + H2O <=> Deoxycytidine + Orthophosphate (R01664, EC 3.1.3.5). Catalysed by 5'/3'-nucleotidase: Trad_0293.
- Deoxycytidine => dCMP. ATP + Deoxycytidine <=> ADP + dCMP (R01666, EC 2.7.1.74). Catalysed by deoxyadenosine/deoxycytidine kinase: Trad_2827.
- dCMP <=> dCDP. ATP + dCMP <=> ADP + dCDP (R01665, EC 2.7.4.25). Catalysed by CMP/dCMP kinase: Trad_0784.
- Deoxycytidine => Deoxyuridine. Deoxycytidine + H2O <=> Deoxyuridine + Ammonia (R02485, EC 3.5.4.5). Catalysed by cytidine deaminase: Trad_0441.
- dCTP => dUTP. dCTP + H2O <=> dUTP + Ammonia (R02325, EC 3.5.4.13). Catalysed by dCTP deaminase: Trad_2487.
- dTMP => Thymidine. dTMP + H2O <=> Thymidine + Orthophosphate (R01569, EC 3.1.3.5). Catalysed by 5'/3'-nucleotidase: Trad_0293.
- Thymidine => dTMP. ATP + Thymidine <=> ADP + dTMP (R01567, EC 2.7.1.21). Catalysed by thymidine kinase: Trad_2071.
- Thymidine <=> Thymine. Thymidine + Orthophosphate <=> Thymine + 2-Deoxy-D-ribose 1-phosphate (R01570, EC 2.4.2.2). Catalysed by pyrimidine-nucleoside phosphorylase: Trad_2832.
- dTTP => dTMP. dTTP + H2O <=> dTMP + Diphosphate (R11323, EC 3.6.1.-). Catalysed by nucleoside triphosphate pyrophosphatase: Trad_0864.
- Adenosine <=> Adenine. Adenosine + Orthophosphate <=> Adenine + alpha-D-Ribose 1-phosphate (R01561, EC 2.4.2.1). Catalysed by purine-nucleoside phosphorylase: Trad_2660; purine-nucleoside phosphorylase: Trad_1689; purine-nucleoside/S-methyl-5'-thioadenosine phosphorylase / adenosine deaminase: Trad_2031.
- Xanthine => Xanthosine 5'-phosphate. Xanthosine 5'-phosphate + Diphosphate <=> Xanthine + 5-Phospho-alpha-D-ribose 1-diphosphate (R02142, EC 2.4.2.8). Catalysed by hypoxanthine phosphoribosyltransferase: Trad_1436.
- Xanthosine 5'-phosphate => Xanthosine. Xanthosine 5'-phosphate + H2O <=> Xanthosine + Orthophosphate (R02719, EC 3.1.3.5). Catalysed by 5'/3'-nucleotidase: Trad_0293.
- Xanthosine <=> Xanthine. Xanthosine + Orthophosphate <=> Xanthine + alpha-D-Ribose 1-phosphate (R02297, EC 2.4.2.1). Catalysed by purine-nucleoside phosphorylase: Trad_2660; purine-nucleoside phosphorylase: Trad_1689.
- UTP => UMP. UTP + H2O <=> UMP + Diphosphate (R00662, EC 3.6.1.-). Catalysed by nucleoside triphosphate pyrophosphatase: Trad_0864.
- CTP => CMP. CTP + H2O <=> CMP + Diphosphate (R00515, EC 3.6.1.-). Catalysed by nucleoside triphosphate pyrophosphatase: Trad_0864.
- XTP => Xanthosine 5'-phosphate. XTP + H2O <=> Xanthosine 5'-phosphate + Diphosphate (R02720, EC 3.6.1.66). Catalysed by XTP/dITP diphosphohydrolase: Trad_0479.
- dIDP <=> dITP. ATP + dIDP <=> ADP + dITP (R03530, EC 2.7.4.6). Catalysed by nucleoside-diphosphate kinase: Trad_2972.
- dITP => 2'-Deoxyinosine 5'-phosphate. dITP + H2O <=> 2'-Deoxyinosine 5'-phosphate + Diphosphate (R03531, EC 3.6.1.66). Catalysed by XTP/dITP diphosphohydrolase: Trad_0479.
- 2'-Deoxyinosine 5'-phosphate => Deoxyinosine. 2'-Deoxyinosine 5'-phosphate + H2O <=> Deoxyinosine + Orthophosphate (R12958, EC 3.1.3.5). Catalysed by 5'/3'-nucleotidase: Trad_0293.
- Deoxyinosine <=> Hypoxanthine. Deoxyinosine + Orthophosphate <=> Hypoxanthine + 2-Deoxy-D-ribose 1-phosphate (R02748, EC 2.4.2.1). Catalysed by purine-nucleoside phosphorylase: Trad_2660; purine-nucleoside phosphorylase: Trad_1689.
- IDP <=> ITP. ATP + IDP <=> ADP + ITP (R00722, EC 2.7.4.6). Catalysed by nucleoside-diphosphate kinase: Trad_2972.
- dAMP <=> dADP. ATP + dAMP <=> ADP + dADP (R01547, EC 2.7.4.3). Catalysed by adenylate kinase: Trad_1059.
- dAMP => Deoxyadenosine. dAMP + H2O <=> Deoxyadenosine + Orthophosphate (R02088, EC 3.1.3.5). Catalysed by 5'/3'-nucleotidase: Trad_0293.
- Deoxyadenosine => dAMP. ATP + Deoxyadenosine <=> ADP + dAMP (R02089, EC 2.7.1.76). Catalysed by deoxyadenosine/deoxycytidine kinase: Trad_2827.
- Deoxyadenosine <=> Adenine. Deoxyadenosine + Orthophosphate <=> Adenine + 2-Deoxy-D-ribose 1-phosphate (R02557, EC 2.4.2.1). Catalysed by purine-nucleoside phosphorylase: Trad_2660; purine-nucleoside phosphorylase: Trad_1689.

Modules complete in this genome:
- Adenine ribonucleotide biosynthesis, IMP => ADP,ATP (M00049)
- Guanine ribonucleotide biosynthesis, IMP => GDP,GTP (M00050)
- Pyrimidine ribonucleotide biosynthesis, UMP => UDP/UTP,CDP/CTP (M00052)
- Deoxyribonucleotide biosynthesis, ADP/GDP/CDP/UDP => dATP/dGTP/dCTP/dUTP (M00053)
- Guanine ribonucleotide degradation, GMP => Urate (M00959)
- Adenine ribonucleotide degradation, AMP => Urate (M00958)
